Riboflavin metabolism in an organism or community that the file does not name
Subsystem of 1391_or_mb1_mdr_rdr_dp_mb2_lib_bz_fix (JorgeAEP/JorgeEspejel_MasterThesis), a genome-scale metabolic model of an organism or community that the file does not name. It holds 3 reactions and 4 genes.
The model file names no subsystems; reactions are grouped by the subsystem or pathway that their identifiers have in BiGG, VMH, KEGG or MetaCyc, so a group may be only a fragment of its pathway.

- FMN + H2O → Phosphate + Riboflavin in the cytosol. Acid phosphatase (FMN) (EC 3.1.3.102, 3.1.3.2), encoded by OHNHND_01479 or OHNHND_04891.
- GTP + 3 H2O → 2 5 Diamino 6 hydroxy 4 5 phosphoribosylamino pyrimidine + Formate + 2 H+ + Diphosphate in the cytosol. GTP cyclohydrolase II, encoded by OHNHND_02138.
- 2 5 Diamino 6 hydroxy 4 5 phosphoribosylamino pyrimidine + H2O + H+ → 5-Amino-6-(5'-phosphoribosylamino)uracil + Ammonium in the cytosol. Diaminohydroxyphosphoribosylaminopyrimidine deaminase, encoded by OHNHND_04886.